1261065.4 (emmamglass/bacterialvaginosis_interactions): Selenocompound metabolism
Organism: Gardnerella vaginalis JCP8070
4 reactions and 8 genes.
The model file names no subsystems; reactions are grouped by the subsystem or pathway that their identifiers have in BiGG, VMH, KEGG or MetaCyc, so a group may be only a fragment of its pathway.
The model names genes by KEGG entries, such as psyh:D0S48_18060. These are probably homologs, not this organism's own genes.

- Selenite + 3 NADPH + 4 H+ ⇌ 3 H2O + 3 NADP + Selenide in the cytosol. Hydrogen selenide:NADP+ oxidoreductase (EC 1.8.1.-, 1.8.1.9), encoded by psyh:D0S48_18060 or tsm:ASU32_13775 or cmr:Cycma_1744 or gvg:HMPREF0421_20118.
- Methylselenic acid + 2 NADPH + 3 H+ ⇌ Methaneselenol + 2 H2O + 2 NADP in the cytosol. methaneselenol:NADP+ oxidoreductase (EC 1.8.1.9), encoded by psyh:D0S48_18060 or tsm:ASU32_13775 or cmr:Cycma_1744 or gvg:HMPREF0421_20118.
- 5-Methyltetrahydropteroyltri-L-glutamate + Selenohomocysteine ⇌ Tetrahydropteroyltri-L-glutamate + Selenomethionine in the cytosol. 5-methyltetrahydropteroyltri-L-glutamate:L-selenohomocysteine Se-methyltransferase (EC 2.1.1.13, 2.1.1.14), encoded by daa:AKL17_2636 or gvh:HMPREF9231_0819.
- Selenate + ATP ⇌ PPi + Adenylylselenate in the cytosol. ATP:selenate adenylyltransferase (EC 2.7.7.4), encoded by gak:X907_0578 or abq:ABAZ39_06030.

Genes: psyh:D0S48_18060, tsm:ASU32_13775, cmr:Cycma_1744, gvg:HMPREF0421_20118, daa:AKL17_2636, gvh:HMPREF9231_0819, gak:X907_0578, abq:ABAZ39_06030